One subsystem of AGORA2 Staphylococcus aureus M0045, a genome-scale metabolic model of Staphylococcus aureus M0045, version 2.01: 9 reactions and 14 genes.

1. Acetyl Coenzyme A C-Acetyltransferase, EC 2.3.1.9
   2 Acetyl-CoA <-> Acetoacetyl-CoA + CoA  (cytosol)
   Genes: (SWI_RS12185 or SWI_RS11125 or SWI_RS10530) or (SWI_RS12185 or SWI_RS11125)
   Rhea 21039; KEGG R00238; MetaNetX MNXR95194

2. anthranilate synthase, EC 4.1.3.27
   chorismate + L-glutamine -> anthranilate + L-glutamate + H+ + Pyruvate  (cytosol)
   Genes: 1157007.3.2430_1.peg or 1157007.3.2431_2.peg
   MetaNetX MNXR32743

3. anthranilate phosphoribosyltransferase, EC 2.4.2.18
   anthranilate + 5-Phospho-alpha-D-ribose 1-diphosphate -> Diphosphate + N-(5-Phospho-D-ribosyl)anthranilate  (cytosol)
   Genes: 1157007.3.2432_5.peg
   MetaNetX MNXR68365

4. phosphoribosylanthranilate isomerase, EC 5.3.1.24
   N-(5-Phospho-D-ribosyl)anthranilate <-> 1-(2-Carboxyphenylamino)-1-deoxy-D-ribulose 5-phosphate  (cytosol)
   Genes: 1157007.3.2434_6.peg
   MetaNetX MNXR4422

5. indole-3-glycerol-phosphate synthase, EC 4.1.1.48
   1-(2-Carboxyphenylamino)-1-deoxy-D-ribulose 5-phosphate + H+ -> C-(3-Indolyl)-glycerol 3-phosphate + CO2 + H2O  (cytosol)
   Genes: 1157007.3.2433_9.peg
   MetaNetX MNXR3091

6. tryptophan synthase (indoleglycerol phosphate), EC 4.2.1.20
   C-(3-Indolyl)-glycerol 3-phosphate + L-serine -> Glyceraldehyde 3-phosphate + H2O + L-tryptophan  (cytosol)
   Genes: 1157007.3.2435_11.peg or 1157007.3.2436_10.peg
   MetaNetX MNXR7565

7. (1S,2R)-1-C-(indol-3-yl)glycerol 3-phosphate, EC 4.2.1.20
   C-(3-Indolyl)-glycerol 3-phosphate <-> Glyceraldehyde 3-phosphate + Indole  (cytosol)
   Genes: SWI_RS16420 and SWI_RS16415
   MetaNetX MNXR9546

8. tryptophan synthase (indole), EC 4.2.1.122, 4.2.1.20
   Indole + L-serine -> H2O + L-tryptophan  (cytosol)
   Genes: SWI_RS16415 and SWI_RS16420

9. anthranilate synthase 2, EC 4.1.3.27
   chorismate + Ammonium -> anthranilate + H2O + H+ + Pyruvate  (cytosol)
   Genes: SWI_RS16395 and SWI_RS16390
   MetaNetX MNXR81688

Subsystem: Tryptophan metabolism